iRno_heart (BonnieDougherty/Cardiotoxicity): Purine metabolism
Organism: an organism or community that the file does not name
108 reactions and 111 genes.

reaction | equation | compartment | EC | gene rule | PMID
RCR10001 | 2 ADP <=> AMP + ATP | cytosol | 2.7.4.3 | 24184 or 26956 or 29223 or 373541 or 311833 or 102238592 or 24183 or 365985 or 314416 or 309854 or 294521 | 16798851, 1969292, 211388, 6182143, 6244157
RCR10004 | 2 ADP <=> AMP + ATP | mitochondrion | 2.7.4.3 | 24184 or 26956 or 29223 or 373541 or 311833 or 102238592 or 24183 or 365985 or 314416 or 309854 or 294521 | 16798851, 1969292, 211388, 6182143, 6244157, 11485571, 195572, 8843353, 9434148
RCR10126 | ADP + GTP <=> ATP + GDP | cytosol | 2.7.4.6 | 191575 or 83782 or 171566 or 58964 or 685679 or 688903 or 85269 | 11768308
RCR10154 | ADP + dATP => ATP + dADP | mitochondrion | 2.7.4.6 | 191575 or 83782 or 171566 or 58964 or 685679 or 688903 or 85269 | 11768308, 9099850
RCR10233 | GTP => cGMP + PPi | cytosol | 4.6.1.1, 4.6.1.2 | (25202 or 25206) and (497757 or 66012) | 11952099, 10449911, 10777682, 11565546, 11851379, 1352257, 14748740, 15371450, 7601467, 7761400, 7777544, 7954658, 8838319, 9097965, 9742212
RCR10477 | cGMP + H2O => GMP | cytosol | 3.1.4.17, 3.1.4.35 | 171115 or 191569 | 14604994, 17307970, 9624146
RCR10475 | ADP + GDP <=> ATP + GMP | cytosol | 2.7.4.8 | 303179 | 8663313
RCR11114 | GMP + H2O => guanosine + Pi | cytosol | 3.1.3.5 | 56780 or 360629 or 312373 or 58813 or 298881 or 287368 or 313574 or 100360582 or 100363253 or 288489 | 10899995, 8450671
RCR11127 | guanosine + Pi <=> guanine + ribose-1-phosphate | cytosol | 2.4.2.15, 2.4.2.1 | 290029 | 2301, 37803, 6087295, 9305963
RCR11119 | guanine + H2O => NH3 + xanthine | cytosol | 3.5.4.3 | 83585 | 10348987, 14342518, 16742482, 4821397, 4822729, 950009
RCR10486 | H2O + NAD+ + xanthine => H+ + NADH + urate | cytosol | 1.17.1.4 | 497811 | 11246119, 12632927
RCR11137 | H2O + urate radical <=> hydroxide + urate | cytosol | - | - | 8325534
RCR11138 | ascorbate + urate radical <=> monodehydroascorbate + urate | cytosol | - | - | 8325534
RCR11139 | H2O + urate radical <=> hydroxyl radical + urate | cytosol | - | - | -
RCR11142 | H2O + O2 + urate => 5-hydroxyisourate + H2O2 | cytosol | 1.7.3.3 | 114768 | 16462750, 2594778
RCR11141 | 5-hydroxyisourate + H2O => allantoin + CO2 | cytosol | - | - | 8248161, 11342423 Closed in the default model.
RCR11140 | allantoin + H2O <=> allantoate | cytosol | 3.5.2.5 | - | 11342423, 8248161
RCR11135 | allantoate + H2O => urea + ureidoglycolate | cytosol | 3.5.3.4 | 246758 | - Closed in the default model.
RCR11136 | alloxan + urea => H2O2 + urate | cytosol | 1.11.1.7 | 94167 or 287610 or 303414 or 554172 | 10600166
RCR90054 | 5-hydroxyisourate + H2O => 5-Hydroxy-2-oxo-4-ureido-2,5-dihydro-1H-imidazole-5-carboxylate | cytosol | 3.5.2.17 | 293613 | 16462750, 2594778
RCR90139 | 5-Hydroxy-2-oxo-4-ureido-2,5-dihydro-1H-imidazole-5-carboxylate => allantoin + CO2 | cytosol | 4.1.1.97 | 684055 | 16462750
RCR10487 | H2O + O2 + xanthine => H2O2 + urate | cytosol | 1.17.3.2 | 497811 | 16087479, 1643670, 16756494, 18600557, 8343533
RCR14242 | Pi + xanthosine <=> ribose-1-phosphate + xanthine | cytosol | 2.4.2.1 | 290029 | 2301, 37803, 6087295, 9305963
RCR11122 | inosine + Pi <=> hypoxanthine + ribose-1-phosphate | cytosol | 2.4.2.1 | 290029 | 2301, 37803, 14706628, 6087295, 9305963
RCR11120 | H2O + hypoxanthine + NAD+ => H+ + NADH + xanthine | cytosol | 1.17.1.4 | 497811 | 2713424, 8248161
RCR14243 | PRPP + xanthine => PPi + xanthosine-5-phosphate | cytosol | 2.4.2.22 | 103689983 or 24465 | -
RCR10476 | ATP + glutamine + H2O + xanthosine-5-phosphate => AMP + glutamate + GMP + PPi | cytosol | 6.3.5.2 | 295088 | 3436958, 6260205, 8089153
RCR14231 | GMP + H+ + NADPH => IMP + NADP+ + NH3 | cytosol | 1.7.1.7 | 117533 or 192357 | 12009299, 12669231
RCR14223 | FAICAR <=> H2O + IMP | cytosol | 3.5.4.10 | 81643 | 8567683, 9332377, 11948179, 14966129, 9378707
RCR14224 | H2O + IMP + NAD+ => H+ + NADH + xanthosine-5-phosphate | cytosol | 1.1.1.205 | 362329 or 301005 | 4371273, 16464785
RCR10479 | ATP + NH3 + xanthosine-5-phosphate => AMP + GMP + PPi | cytosol | 6.3.4.1 | 295088 | 6260205, 6698284, 7559506, 7706277, 8089153
RCR14232 | GMP + PPi <=> guanine + PRPP | cytosol | 2.4.2.8 | 24465 or 103689983 | 15178494, 17081813, 7402756, 3008106, 6853490
RCR14240 | 2-deoxy-D-ribose-1-phosphate + guanine <=> deoxyguanosine + Pi | cytosol | 2.4.2.1, 2.4.2.4 | 290029 or 315219 | 2301, 37803, 6087295, 9305963
RCR14238 | ATP + deoxyguanosine => ADP + dGMP | cytosol | 2.7.1.113 | 297389 | 15748706
RCR11134 | ADP + dGDP <=> ATP + dGMP | cytosol | 2.7.4.8 | 303179 | 164875, 211390, 3024975, 4307347, 5552394
RCR14239 | dGMP + H2O => deoxyguanosine + Pi | cytosol | 3.1.3.5 | 56780 or 360629 or 312373 or 58813 or 298881 or 287368 or 313574 or 100360582 or 100363253 or 288489 | 11690631, 17405878, 6284244, 7999131, 10899995
RCR14227 | AMP + PPi <=> adenine + PRPP | cytosol | 2.4.2.7 | 292072 | 6778226, 692402, 14674717, 15196008
RCR11145 | adenine + H2O => hypoxanthine + NH3 | cytosol | - | - | -
RCR11121 | H2O + hypoxanthine + O2 => H2O2 + xanthine | cytosol | 1.17.3.2 | 497811 | 11993848, 1643670, 3010873, 8343533
RCR11128 | 2-deoxy-D-ribose-1-phosphate + hypoxanthine <=> deoxyinosine + Pi | cytosol | 2.4.2.1, 2.4.2.4 | 290029 or 315219 | 2301, 37803, 14706628, 6087295, 9305963
RCR14230 | IMP + PPi <=> hypoxanthine + PRPP | cytosol | 2.4.2.8 | 24465 or 103689983 | 16861950, 3008106, 6853490
RCR14228 | glutamine + H2O + PRPP => 5-phosphoribosylamine + glutamate + PPi | cytosol | 2.4.2.14 | 117544 | 447621, 8380692
RCR11129 | 5-phosphoribosylamine + ATP + glycine => ADP + GAR + Pi | cytosol | 6.3.4.13 | 288259 | 8299947
RCR14245 | 2-deoxy-D-ribose-1-phosphate + adenine <=> deoxyadenosine + Pi | cytosol | 2.4.2.1, 2.4.2.4 | 290029 or 315219 | 2301, 37803
RCR14244 | deoxyadenosine + H2O => deoxyinosine + NH3 | cytosol | 3.5.4.4 | 24165 | 12381379, 4625871, 9388
RCR14246 | H2O + xanthosine-5-phosphate => Pi + xanthosine | cytosol | 3.1.3.5 | 56780 or 360629 or 312373 or 58813 or 298881 or 287368 or 313574 or 100360582 or 100363253 or 288489 | 11690631, 17405878, 6284244, 7999131, 15699053
RCR14225 | aspartate + GTP + IMP => adenylosuccinate + GDP + Pi | cytosol | 6.3.4.4 | 289276 or 684425 | 1592113
RCR11113 | AMP + fumarate <=> adenylosuccinate | cytosol | 4.3.2.2 | 315150 or 192178 | 1872474, 1302001, 2004782
RCR14229 | H2O + IMP => inosine + Pi | cytosol | 3.1.3.5 | 56780 or 360629 or 312373 or 58813 or 298881 or 287368 or 313574 or 100360582 or 100363253 or 288489 | 11690631, 7999131, 11133996
RCR10287 | ATP => cAMP + PPi | cytosol | 4.6.1.1, 4.6.1.2 | 25289 or 29241 or 305509 or 54223 or 59320 or 64508 or 64532 or 81636 or 84420 | 10966920, 15659711, 10481931, 11299302, 11423534, 11840511, 12503609, 12609998, 12623444, 1427768, 14996950, 15547246, 7860067, 7959689, 8076676
RCR10288 | cAMP + H2O => AMP | cytosol | 3.1.4.17 | 2462 or 24627 or 25638 or 290646 | 10441464, 11368177, 14604994, 17324123, 3007144, 17307970
RCR10289 | GDP + PEP => GTP + pyruvate | cytosol | 2.7.1.40 | 25630 or 24651 or 100364062 | 1009117, 7154942
RCR10292 | ADP + GTP <=> ATP + GDP | mitochondrion | 2.7.4.6 | 191575 or 83782 or 171566 or 58964 or 685679 or 688903 or 85269 | 11768308, 9099850
RCR10293 | ADP + dGTP => ATP + dGDP | mitochondrion | 2.7.4.6 | 191575 or 83782 or 171566 or 58964 or 685679 or 688903 or 85269 | 11768308, 2546816, 2832402, 9099850
RCR10472 | ADP + H2O => AMP + Pi | cytosol | 3.6.1.5, 3.6.1.6 | 246272 or 64467 or 64519 or 85260 or 314312 or 613267 or 316077 or 361063 | 11278936
RCR10473 | AMP + H2O => adenosine + Pi | cytosol | 3.1.3.5 | 56780 or 360629 or 312373 or 58813 or 298881 or 287368 or 313574 or 100360582 or 100363253 or 288489 | 1550832, 11133996
RCR10084 | adenosine + ATP => ADP + AMP | cytosol | 2.7.1.20, 2.7.1.74 | 25368 or 79127 | 132087, 3030413, 6315069
RCR11117 | adenosine + H2O => inosine + NH3 | cytosol | 3.5.4.4 | 24165 | 15016824
RCR10474 | AMP + H2O => adenosine + Pi | mitochondrion | 3.1.3.5 | 56780 or 360629 or 312373 or 58813 or 298881 or 287368 or 313574 or 100360582 or 100363253 or 288489 | 1550832
RCR10478 | GTP + H2O => GMP + PPi | cytosol | 3.6.1.19, 3.6.1.8 | 311422 | 11278832, 4310599
RCR10480 | ATP + thioredoxin => dATP + H2O + oxidized thioredoxin | cytosol | 1.17.4.1 | 685579 and 362720 and 299976 | 6121703, 8074691
RCR10086 | dATP + mannose => dADP + mannose-6-phosphate | cytosol | 2.7.1.1 | 25059 or 25060 or 25058 or 100364027 | 16906315, 7061426, 7150652, 8717435
RCR10087 | ADP + dATP <=> ATP + dADP | cytosol | 2.7.4.6 | 191575 or 83782 or 171566 or 58964 or 685679 or 688903 or 85269 | 11768308
RCR10290 | dADP + PEP => dATP + pyruvate | cytosol | 2.7.1.40 | 25630 or 24651 or 100364062 | 1009117, 7154942
RCR10153 | dATP + glucose => dADP + glucose-6-phosphate | cytosol | 2.7.1.1 | 25059 or 25060 or 25058 or 100364027 | 16906315, 7061426, 7150652, 8717435
RCR11116 | ADP + dADP <=> ATP + dAMP | cytosol | 2.7.4.11, 2.7.4.3 | 24183 or 24184 or 29223 or 301115 or 311833 or 314416 or 365985 or 102238592 or 294521 | 11768308
RCR14241 | dAMP + H2O => deoxyadenosine + Pi | cytosol | 3.1.3.5 | 56780 or 360629 or 312373 or 58813 or 298881 or 287368 or 313574 or 100360582 or 100363253 or 288489 | 11690631, 17405878, 6284244, 7999131
RCR11118 | dATP + glucosamine => dADP + glucosamine-6-phosphate | cytosol | 2.7.1.1 | 25059 or 25060 or 25058 or 100364027 | 16906315, 7061426, 7150652, 8717435
RCR14235 | dATP + fructose => dADP + fructose-6-phosphate | cytosol | 2.7.1.1 | 25059 or 25060 or 25058 or 100364027 | 16906315, 7061426, 7150652, 8717435
RCR10481 | ADP + thioredoxin => dADP + H2O + oxidized thioredoxin | cytosol | 1.17.4.1 | 685579 and 362720 and 299976 | 6121703, 8074691, 14729598
RCR10482 | GTP + thioredoxin => dGTP + H2O + oxidized thioredoxin | cytosol | 1.17.4.1 | 685579 and 362720 and 299976 | 6121703, 8074691
RCR10099 | ADP + dGTP <=> ATP + dGDP | cytosol | 2.7.4.6 | 191575 or 83782 or 171566 or 58964 or 685679 or 688903 or 85269 | 11768308, 2546816, 2832402
RCR10291 | dGDP + PEP => dGTP + pyruvate | cytosol | 2.7.1.40 | 25630 or 24651 or 100364062 | 1009117, 7154942
RCR10483 | GDP + thioredoxin => dGDP + H2O + oxidized thioredoxin | cytosol | 1.17.4.1 | 685579 and 362720 and 299976 | 6121703, 8074691, 14729598
RCR10484 | CDP + thioredoxin => dCDP + H2O + oxidized thioredoxin | cytosol | 1.17.4.1 | 685579 and 362720 and 299976 | 6121703, 8074691, 14729598
RCR10485 | thioredoxin + UDP => dUDP + H2O + oxidized thioredoxin | cytosol | 1.17.4.1 | 685579 and 362720 and 299976 | 6121703, 8074691, 14729598
RCR11112 | ADP + GDP <=> ATP + GMP | mitochondrion | 2.7.4.8 | 303179 | 8663313, 17727616
RCR11115 | ADP + GMP => ATP + guanosine | mitochondrion | 2.7.1.73 | - | -
RCR11123 | CTP + thioredoxin => dCTP + H2O + oxidized thioredoxin | cytosol | 1.17.4.1 | 685579 and 362720 and 299976 | 6121703, 8074691
RCR11124 | thioredoxin + UTP => dUTP + H2O + oxidized thioredoxin | cytosol | 1.17.4.1 | 685579 and 362720 and 299976 | 6121703, 8074691
RCR11131 | 5-phosphoribosyl-4-carboxy-5-aminoimidazole <=> AIR + CO2 | cytosol | 4.1.1.21 | 140946 | 4772278
RCR11132 | 10-formyl-THF + AICAR <=> FAICAR + THF | cytosol | 2.1.2.3 | 81643 | 11381136, 11948179, 14966129, 9378707
RCR11133 | GTP + uridine => GDP + UMP | cytosol | 2.7.1.48 | 311864 or 499956 or 304944 | -
RCR11143 | ADP-ribose + H2O => AMP + ribose-5-phosphate | cytosol | 3.6.1.13, 3.6.1.53 | 287406 or 305149 or 361274 or 294329 | -
RCR11144 | H2O + hypoxanthine + O2 => H2O2 + xanthine | compartment p | 1.17.3.2 | 497811 | 18538891, 18538892
RCR11125 | H2O + NAD+ + xanthine => H+ + NADH + urate | compartment p | 1.17.1.4 | 497811 | 11246119, 12632927, 12637268, 8670112
RCR11126 | H2O + O2 + xanthine => H2O2 + urate | compartment p | 1.17.3.2 | 497811 | 16087479, 1643670, 16756494, 18600557, 8343533, 12637268, 8670112
RCR14226 | AMP + H2O => IMP + NH3 | cytosol | 3.5.4.17, 3.5.4.6 | 25028 or 25095 or 362015 | 12482028, 7034783
RCR14233 | glucose + ITP => glucose-6-phosphate + IDP | cytosol | 2.7.1.1 | 25059 or 25060 or 25058 or 100364027 | 16906315, 7061426, 7150652, 8717435
RCR14250 | ADP + ITP <=> ATP + IDP | cytosol | 2.7.4.6 | 191575 or 83782 or 171566 or 58964 or 685679 or 688903 or 85269 | 11768308
RCR14234 | fructose + ITP => fructose-6-phosphate + IDP | cytosol | 2.7.1.1 | 25059 or 25060 or 25058 or 100364027 | 16906315, 7061426, 7150652, 8717435
RCR14236 | ITP + mannose => IDP + mannose-6-phosphate | cytosol | 2.7.1.1 | 25059 or 25060 or 25058 or 100364027 | 16906315, 7061426, 7150652, 8717435
RCR14237 | glucosamine + ITP => glucosamine-6-phosphate + IDP | cytosol | 2.7.1.1 | 25059 or 25060 or 25058 or 100364027 | 16906315, 7061426, 7150652, 8717435
RCR14247 | ATP + glutamine + H2O + N-formyl-GAR => 5-phosphoribosylformylglycinamidine + ADP + glutamate + Pi | cytosol | 6.3.5.3 | 287420 | 6722784
RCR11130 | 5-phosphoribosylformylglycinamidine + ATP => ADP + AIR + Pi | cytosol | 6.3.3.1 | 288259 | 4084560
RCR14248 | 5-phosphoribosyl-4-carboxy-5-aminoimidazole + aspartate + ATP => ADP + Pi + SAICAR | cytosol | 6.3.2.6 | 140946 | 17224163
RCR14249 | AICAR + fumarate <=> SAICAR | cytosol | 4.3.2.2 | 315150 or 192178 | 1872474, 1302001, 2004782
RCR30258 | H2O2 + urate => alloxan + urea | compartment s | 1.11.1.7 | 94167 or 287610 or 303414 or 554172 | 10600166 Closed in the default model.
RCR30500 | AMP + H2O => adenosine + Pi | compartment s | 3.1.3.5 | 56780 or 360629 or 312373 or 58813 or 298881 or 287368 or 313574 or 100360582 or 100363253 or 288489 | 1550832, 14578500
RCR30092 | adenosine + H2O => inosine + NH3 | compartment s | 3.5.4.4 | 24165 | 15016824
RCR30501 | AMP + PPi <=> adenine + PRPP | compartment s | 2.4.2.7 | 292072 | 6778226, 692402
RCR30502 | GDP + H2O => GMP + Pi | compartment s | 3.6.1.5, 3.6.1.6, 3.6.1.42 | 246272 or 64467 or 64519 or 85260 or 314312 or 613267 or 316077 or 361063 | 8529670
RCR30504 | GMP + H2O => guanosine + Pi | compartment s | 3.1.3.5 | 56780 or 360629 or 312373 or 58813 or 298881 or 287368 or 313574 or 100360582 or 100363253 or 288489 | 10899995, 16325434
RCR30503 | H2O + ITP => IDP + Pi | compartment s | 3.6.1.5 | 64519 or 613267 or 316077 | 15652174, 16752921, 17095758
RCR90055 | 5-hydroxyisourate + H2O => 5-Hydroxy-2-oxo-4-ureido-2,5-dihydro-1H-imidazole-5-carboxylate | mitochondrion | 3.5.2.17 | 293613 | 16462750, 2594778
RCR90140 | 5-Hydroxy-2-oxo-4-ureido-2,5-dihydro-1H-imidazole-5-carboxylate => allantoin + CO2 | mitochondrion | 4.1.1.97 | 684055 | 16462750
RCR90056 | 5-hydroxyisourate + H2O => 5-Hydroxy-2-oxo-4-ureido-2,5-dihydro-1H-imidazole-5-carboxylate | compartment p | 3.5.2.17 | 293613 | 16462750, 2594778
RCR90141 | 5-Hydroxy-2-oxo-4-ureido-2,5-dihydro-1H-imidazole-5-carboxylate => allantoin + CO2 | compartment p | 4.1.1.97 | 684055 | 16462750